Path2Models BMID000000141984: Geraniol degradation
Organism: Mycobacterium tuberculosis KZN 4207
7 reactions and 24 genes.
The model assigns no subsystems; reactions are grouped by the KEGG pathway of their KEGG reaction, so a group may be only a fragment of its pathway. Arrows are two-way because the pipeline did not curate directions.

- H2O + (2E)-5-methylhexa-2,4-dienoyl-CoA ⇌ 3-hydroxy-5-methylhex-4-enoyl-CoA in the intracellular. 3-hydroxy-5-methylhex-4-enoyl-CoA hydro-lyase (EC 4.2.1.-, 4.2.1.17), encoded by TBSG_00225 or TBSG_00461 or TBSG_00645 or TBSG_00690 or TBSG_00692 or TBSG_00935 or TBSG_01150 or TBSG_01305 or TBSG_01498 or TBSG_02067 or TBSG_02521 or TBSG_02856 or TBSG_02857 or TBSG_02933 or TBSG_02934 or TBSG_03037 or TBSG_03104 or TBSG_03150 or TBSG_03447 or TBSG_03448 or TBSG_03582 or TBSG_03616 or TBSG_03844.
- H(+) + NADH(2-) + 5-methyl-3-oxo-4-hexenoyl-CoA ⇌ 3-hydroxy-5-methylhex-4-enoyl-CoA + NAD(+) in the intracellular. 3-hydroxy-5-methylhex-4-enoyl-CoA:NAD+ oxidoreductase (EC 1.1.1.35), encoded by TBSG_03150.
- H2O + (R)-(+)-citronellal + NAD(+) ⇌ H(+) + H(+) + NADH(2-) + citronellate in the intracellular. R08087 (EC 1.2.1.-), encoded by TBSG_03293.
- H2O + (S)-(-)-citronellal + NAD(+) ⇌ H(+) + H(+) + NADH(2-) + citronellate in the intracellular. R08096 (EC 1.2.1.-), encoded by TBSG_03293.
- (R)-(+)-citronellol + NAD(+) ⇌ H(+) + NADH(2-) + (R)-(+)-citronellal in the intracellular. alcohol dehydrogenase [NAD(P)+] (EC 1.1.1.-), encoded by TBSG_03293.
- H(+) + (R)-(+)-citronellal + NADPH ⇌ NADP(+) + (R)-(+)-citronellol in the intracellular. R08084 (EC 1.1.1.183), encoded by TBSG_03293.
- H(+) + NADH(2-) + (S)-(-)-citronellal ⇌ NAD(+) + (S)-(-)-citronellol in the intracellular. alcohol dehydrogenase [NAD(P)+] (EC 1.1.1.-), encoded by TBSG_03293.

Genes: TBSG_03150, TBSG_00225, TBSG_00461, TBSG_00645, TBSG_00690, TBSG_00692, TBSG_00935, TBSG_01150, TBSG_01305, TBSG_01498, TBSG_02067, TBSG_02521, TBSG_02856, TBSG_02857, TBSG_02933, TBSG_02934, TBSG_03037, TBSG_03104, TBSG_03447, TBSG_03448, TBSG_03582, TBSG_03616, TBSG_03844, TBSG_03293